Metabolic pathways - Streptomonospora nanhaiensis (part 3 of 9)
KEGG pathway snah01100
Organism: Streptomonospora nanhaiensis (Prokaryotes > Bacteria > Actinomycetota > Streptomonospora)
The steps and any description are KEGG's general ones. This genome's genes are matched to them by orthology.

Glycine cleavage system (module M00621, complete in this genome)
4. From the substrate of step 2: Glycine + Tetrahydrofolate <=> Ammonia + 5,10-Methylenetetrahydrofolate. Glycine + Tetrahydrofolate + NAD+ <=> 5,10-Methylenetetrahydrofolate + Ammonia + CO2 + NADH + H+ (R01221, EC 1.4.1.27). Catalysed by glycine cleavage system P protein (glycine dehydrogenase): gcvP; dihydrolipoyl dehydrogenase: lpdA; glycine cleavage system T protein (aminomethyltransferase): gcvT; glycine cleavage system H protein: gcvH (OUQ99_20770), gcvH (OUQ99_25095).

Galactose degradation, Leloir pathway, galactose => alpha-D-glucose-1P (module M00632, complete in this genome)
1. D-Galactose <=> alpha-D-Galactose (R10619, EC 5.1.3.3). Catalysed by aldose 1-epimerase: OUQ99_22865.
2. alpha-D-Galactose <=> alpha-D-Galactose 1-phosphate. ATP + alpha-D-Galactose <=> ADP + alpha-D-Galactose 1-phosphate (R01092, EC 2.7.1.6). Catalysed by galactokinase: OUQ99_04390, galK (OUQ99_28835).
3. alpha-D-Galactose 1-phosphate + UDP-glucose <=> UDP-alpha-D-galactose + D-Glucose 1-phosphate. UDP-glucose + alpha-D-Galactose 1-phosphate <=> D-Glucose 1-phosphate + UDP-alpha-D-galactose (R00955, EC 2.7.7.12). Catalysed by UDPglucose--hexose-1-phosphate uridylyltransferase: galT (OUQ99_28825).
4. UDP-alpha-D-galactose <=> UDP-glucose. UDP-glucose <=> UDP-alpha-D-galactose (R00291, EC 5.1.3.2). Catalysed by UDP-glucose 4-epimerase: OUQ99_02405, galE (OUQ99_04185), galE (OUQ99_28830).

Leucine biosynthesis, 2-oxoisovalerate => 2-oxoisocaproate (module M00432, complete in this genome)
1. 3-Methyl-2-oxobutanoic acid + Acetyl-CoA <=> alpha-Isopropylmalate. alpha-Isopropylmalate + CoA <=> Acetyl-CoA + 3-Methyl-2-oxobutanoic acid + H2O (R01213, EC 2.3.3.13). Catalysed by 2-isopropylmalate synthase: leuA (OUQ99_23545), cimA (OUQ99_26465).
2. alpha-Isopropylmalate => (2R,3S)-3-Isopropylmalate. alpha-Isopropylmalate <=> 2-Isopropylmaleate + H2O (R03968, EC 4.2.1.33). Catalysed by 3-isopropylmalate/(R)-2-methylmalate dehydratase large subunit: leuC (OUQ99_26410); 3-isopropylmalate/(R)-2-methylmalate dehydratase small subunit: leuD (OUQ99_26405). Then: (2R,3S)-3-Isopropylmalate <=> 2-Isopropylmaleate + H2O (R04001, EC 4.2.1.33). Catalysed by 3-isopropylmalate/(R)-2-methylmalate dehydratase large subunit: leuC; 3-isopropylmalate/(R)-2-methylmalate dehydratase small subunit: leuD.
3. (2R,3S)-3-Isopropylmalate <=> 4-Methyl-2-oxopentanoate. (2R,3S)-3-Isopropylmalate + NAD+ <=> (2S)-2-Isopropyl-3-oxosuccinate + NADH + H+ (R04426, EC 1.1.1.85). Catalysed by 3-isopropylmalate dehydrogenase: OUQ99_12310, OUQ99_26475. Then: 4-Methyl-2-oxopentanoate + CO2 <=> (2S)-2-Isopropyl-3-oxosuccinate (R01652). Non-enzymatic.

Lipoic acid biosynthesis, plants and bacteria, octanoyl-ACP => dihydrolipoyl-E2/H (module M00881, complete in this genome)
1. Octanoyl-[acp] <=> [Lipoyl-carrier protein E2]-N6-octanoyl-L-lysine. Octanoyl-[acp] + Lipoyl-carrier protein E2 <=> [Lipoyl-carrier protein E2]-N6-octanoyl-L-lysine + Acyl-carrier protein (R12427, EC 2.3.1.181). Catalysed by lipoyl(octanoyl) transferase: lipB (OUQ99_08340).
2. [Lipoyl-carrier protein E2]-N6-octanoyl-L-lysine <=> Enzyme N6-(dihydrolipoyl)lysine. [Lipoyl-carrier protein E2]-N6-octanoyl-L-lysine + [Fe-S] cluster scaffold protein carrying a [4Fe-4S]2+ cluster + 2 S-Adenosyl-L-methionine + 2 Reduced [2Fe-2S] ferredoxin + 8 H+ <=> Enzyme N6-(dihydrolipoyl)lysine + [Fe-S] cluster scaffold protein + 2 Hydrogen sulfide + 4 Fe2+ + 2 L-Methionine + 2 5'-Deoxyadenosine + 2 Oxidized [2Fe-2S] ferredoxin (R12423, EC 2.8.1.8). Catalysed by lipoyl synthase: lipA (OUQ99_08335).
3. From the substrate of step 1: Octanoyl-[acp] <=> [Glycine cleavage system H]-N6-octanoyl-L-lysine. Octanoyl-[acp] + Glycine cleavage system H <=> [Glycine cleavage system H]-N6-octanoyl-L-lysine + Acyl-carrier protein (R12428, EC 2.3.1.181). Catalysed by lipoyl(octanoyl) transferase: lipB.
4. [Glycine cleavage system H]-N6-octanoyl-L-lysine <=> Dihydrolipoylprotein. [Glycine cleavage system H]-N6-octanoyl-L-lysine + [Fe-S] cluster scaffold protein carrying a [4Fe-4S]2+ cluster + 2 S-Adenosyl-L-methionine + 2 Reduced [2Fe-2S] ferredoxin + 8 H+ <=> Dihydrolipoylprotein + [Fe-S] cluster scaffold protein + 2 Hydrogen sulfide + 4 Fe2+ + 2 L-Methionine + 2 5'-Deoxyadenosine + 2 Oxidized [2Fe-2S] ferredoxin (R12424, EC 2.8.1.8). Catalysed by lipoyl synthase: lipA.

Proline metabolism (module M00972, complete in this genome)
1. L-Ornithine <=> L-Glutamate 5-semialdehyde. L-Ornithine + 2-Oxoglutarate <=> L-Glutamate 5-semialdehyde + L-Glutamate (R00667, EC 2.6.1.13). Catalysed by ornithine--oxo-acid transaminase: rocD (OUQ99_24145).
2. L-Glutamate 5-semialdehyde <=> (S)-1-Pyrroline-5-carboxylate. L-Glutamate 5-semialdehyde <=> (S)-1-Pyrroline-5-carboxylate + H2O (R03314). Non-enzymatic.
3. (S)-1-Pyrroline-5-carboxylate <=> L-Proline. L-Proline + NAD+ <=> (S)-1-Pyrroline-5-carboxylate + NADH + H+ (R01248, EC 1.5.1.2). Catalysed by pyrroline-5-carboxylate reductase: proC (OUQ99_28445). Alternatively: L-Proline + NADP+ <=> (S)-1-Pyrroline-5-carboxylate + NADPH + H+ (R01251, EC 1.5.1.2). Catalysed by pyrroline-5-carboxylate reductase: proC.
4. L-Proline <=> (S)-1-Pyrroline-5-carboxylate. L-Proline + Quinone <=> (S)-1-Pyrroline-5-carboxylate + Hydroquinone (R01253, EC 1.5.5.2). Catalysed by proline dehydrogenase: OUQ99_26925.

Serine biosynthesis, glycerate-3P => serine (module M00020, complete in this genome)
1. 3-Phospho-D-glycerate <=> 3-Phosphonooxypyruvate. 3-Phospho-D-glycerate + NAD+ <=> 3-Phosphonooxypyruvate + NADH + H+ (R01513, EC 1.1.1.95). Catalysed by D-3-phosphoglycerate dehydrogenase / 2-oxoglutarate reductase: OUQ99_25715, serA (OUQ99_26500).
2. 3-Phosphonooxypyruvate <=> O-Phospho-L-serine. O-Phospho-L-serine + 2-Oxoglutarate <=> 3-Phosphonooxypyruvate + L-Glutamate (R04173, EC 2.6.1.52). Catalysed by phosphoserine aminotransferase: serC (OUQ99_03385).
3. O-Phospho-L-serine <=> L-Serine. O-Phospho-L-serine + H2O <=> L-Serine + Orthophosphate (R00582, EC 3.1.3.3). Catalysed by phosphoserine phosphatase: serB (OUQ99_00800).

C10-C20 isoprenoid biosynthesis, bacteria (module M00364, complete in this genome)
1. Dimethylallyl diphosphate + Isopentenyl diphosphate <=> Geranyl diphosphate. Dimethylallyl diphosphate + Isopentenyl diphosphate <=> Diphosphate + Geranyl diphosphate (R01658, EC 2.5.1.1). Catalysed by geranylgeranyl diphosphate synthase, type I: OUQ99_06140, OUQ99_08650, OUQ99_13560.
2. Geranyl diphosphate + Isopentenyl diphosphate <=> trans,trans-Farnesyl diphosphate. Geranyl diphosphate + Isopentenyl diphosphate <=> Diphosphate + trans,trans-Farnesyl diphosphate (R02003, EC 2.5.1.10). Catalysed by geranylgeranyl diphosphate synthase, type I: OUQ99_06140, OUQ99_08650, OUQ99_13560.
3. trans,trans-Farnesyl diphosphate + Isopentenyl diphosphate <=> Geranylgeranyl diphosphate. trans,trans-Farnesyl diphosphate + Isopentenyl diphosphate <=> Diphosphate + Geranylgeranyl diphosphate (R02061, EC 2.5.1.29). Catalysed by geranylgeranyl diphosphate synthase, type I: OUQ99_06140, OUQ99_08650, OUQ99_13560.

Proline biosynthesis, glutamate => proline (module M00015, complete in this genome)
1. L-Glutamate <=> L-Glutamyl 5-phosphate. ATP + L-Glutamate <=> ADP + L-Glutamyl 5-phosphate (R00239, EC 2.7.2.11). Catalysed by glutamate 5-kinase: proB (OUQ99_06965).
2. L-Glutamyl 5-phosphate <=> L-Glutamate 5-semialdehyde. L-Glutamate 5-semialdehyde + Orthophosphate + NADP+ <=> L-Glutamyl 5-phosphate + NADPH + H+ (R03313, EC 1.2.1.41). Catalysed by glutamate-5-semialdehyde dehydrogenase: OUQ99_07045.
3. L-Glutamate 5-semialdehyde <=> (S)-1-Pyrroline-5-carboxylate. L-Glutamate 5-semialdehyde <=> (S)-1-Pyrroline-5-carboxylate + H2O (R03314). Non-enzymatic.
4. (S)-1-Pyrroline-5-carboxylate <=> L-Proline. Reaction R01251 (proC), as in step 3 of module M00972.

Propanoyl-CoA metabolism, propanoyl-CoA => succinyl-CoA (module M00741, complete in this genome)
1. Propanoyl-CoA <=> (S)-Methylmalonyl-CoA. ATP + Propanoyl-CoA + HCO3- <=> ADP + Orthophosphate + (S)-Methylmalonyl-CoA (R01859, EC 6.4.1.3). Catalysed by acetyl-CoA/propionyl-CoA/long-chain acyl-CoA carboxylase, biotin carboxylase, biotin carboxyl carrier protein: OUQ99_04460; propionyl-CoA/long-chain acyl-CoA carboxylase carboxyl transferase subunit: OUQ99_04470; acyl-CoA carboxylase epsilon subunit: OUQ99_04465.
2. (S)-Methylmalonyl-CoA <=> (R)-Methylmalonyl-CoA. (R)-Methylmalonyl-CoA <=> (S)-Methylmalonyl-CoA (R02765, EC 5.1.99.1). Catalysed by methylmalonyl-CoA/ethylmalonyl-CoA epimerase: mce (OUQ99_25500).
3. (R)-Methylmalonyl-CoA <=> Succinyl-CoA (R00833, EC 5.4.99.2). Catalysed by methylmalonyl-CoA mutase: OUQ99_02030, scpA (OUQ99_02035).

Dissimilatory nitrate reduction, nitrate => ammonia (module M00530, complete in this genome)
1. Nitrate <=> Nitrite. Nitrite + Acceptor + H2O <=> Nitrate + Reduced acceptor (R00798, EC 1.7.99.-). Catalysed by assimilatory nitrate reductase electron transfer subunit: OUQ99_14505; nitrate reductase / nitrite oxidoreductase, alpha subunit: OUQ99_29325; nitrate reductase / nitrite oxidoreductase, beta subunit: narH (OUQ99_29320); assimilatory nitrate reductase catalytic subunit: OUQ99_14510; nitrate reductase gamma subunit: narI (OUQ99_29310). Alternatively: Nitrate + Hydroquinone <=> Nitrite + Quinone + H2O (R09497, EC 1.7.5.1). Catalysed by nitrate reductase / nitrite oxidoreductase, alpha subunit: OUQ99_29325; nitrate reductase / nitrite oxidoreductase, beta subunit: narH; nitrate reductase gamma subunit: narI.
2. Nitrite <=> Ammonia. Ammonia + 3 NAD+ + 2 H2O <=> Nitrite + 3 NADH + 3 H+ (R00787, EC 1.7.1.15). Catalysed by nitrite reductase (NADH) large subunit: nirB (OUQ99_14425); nitrite reductase (NADH) small subunit: nirD (OUQ99_14420).

Pyruvate oxidation, pyruvate => acetyl-CoA (module M00307, complete in this genome)
1. Pyruvate + Thiamin diphosphate => 2-(alpha-Hydroxyethyl)thiamine diphosphate. Pyruvate + Thiamin diphosphate <=> 2-(alpha-Hydroxyethyl)thiamine diphosphate + CO2 (R00014, EC 1.2.4.1, 2.2.1.6). Catalysed by pyruvate dehydrogenase E1 component subunit alpha: pdhA (OUQ99_30970); pyruvate dehydrogenase E1 component subunit beta: OUQ99_30975; acetolactate synthase I/II/III large subunit: OUQ99_15975, OUQ99_21505, OUQ99_22615; acetolactate synthase I/III small subunit: ilvN.
2. 2-(alpha-Hydroxyethyl)thiamine diphosphate + Enzyme N6-(lipoyl)lysine <=> [Dihydrolipoyllysine-residue acetyltransferase] S-acetyldihydrolipoyllysine + Thiamin diphosphate (R03270, EC 1.2.4.1). Catalysed by pyruvate dehydrogenase E1 component subunit alpha: pdhA; pyruvate dehydrogenase E1 component subunit beta: OUQ99_30975.
3. [Dihydrolipoyllysine-residue acetyltransferase] S-acetyldihydrolipoyllysine => Acetyl-CoA + Enzyme N6-(dihydrolipoyl)lysine. Acetyl-CoA + Enzyme N6-(dihydrolipoyl)lysine <=> CoA + [Dihydrolipoyllysine-residue acetyltransferase] S-acetyldihydrolipoyllysine (R02569, EC 2.3.1.12). Catalysed by pyruvate dehydrogenase E2 component (dihydrolipoyllysine-residue acetyltransferase): sucB (OUQ99_08365), OUQ99_30980.
Alternative to steps 1-3: Pyruvate <=> Acetyl-CoA. Pyruvate + CoA + NAD+ <=> Acetyl-CoA + CO2 + NADH + H+ (R00209, EC 1.2.1.104). Catalysed by pyruvate dehydrogenase E1 component subunit alpha: pdhA; pyruvate dehydrogenase E1 component subunit beta: OUQ99_30975; dihydrolipoyl dehydrogenase: lpdA; pyruvate dehydrogenase E2 component (dihydrolipoyllysine-residue acetyltransferase): sucB, OUQ99_30980. Alternatively: 2 Reduced ferredoxin + Acetyl-CoA + CO2 + 2 H+ <=> 2 Oxidized ferredoxin + Pyruvate + CoA (R01196, EC 1.2.7.11). Catalysed by 2-oxoglutarate/2-oxoacid ferredoxin oxidoreductase subunit alpha: OUQ99_27910; 2-oxoglutarate/2-oxoacid ferredoxin oxidoreductase subunit beta: OUQ99_27915.
4. Enzyme N6-(dihydrolipoyl)lysine <=> Enzyme N6-(lipoyl)lysine. Reaction R07618 (lpdA), as in step 6 of module M00009.

Phosphatidylcholine (PC) biosynthesis, PE => PC (module M00091, complete in this genome)
1. Phosphatidylethanolamine <=> Phosphatidyl-N-methylethanolamine. S-Adenosyl-L-methionine + Phosphatidylethanolamine <=> S-Adenosyl-L-homocysteine + Phosphatidyl-N-methylethanolamine (R02056, EC 2.1.1.17). Catalysed by phosphatidylethanolamine/phosphatidyl-N-methylethanolamine N-methyltransferase: OUQ99_01235.
2. Phosphatidyl-N-methylethanolamine <=> Phosphatidyl-N-dimethylethanolamine. S-Adenosyl-L-methionine + Phosphatidyl-N-methylethanolamine <=> S-Adenosyl-L-homocysteine + Phosphatidyl-N-dimethylethanolamine (R03424, EC 2.1.1.71). Catalysed by phosphatidylethanolamine/phosphatidyl-N-methylethanolamine N-methyltransferase: OUQ99_01235.
3. Phosphatidyl-N-dimethylethanolamine <=> Phosphatidylcholine. S-Adenosyl-L-methionine + Phosphatidyl-N-dimethylethanolamine <=> S-Adenosyl-L-homocysteine + Phosphatidylcholine (R01320, EC 2.1.1.71). Catalysed by phosphatidylethanolamine/phosphatidyl-N-methylethanolamine N-methyltransferase: OUQ99_01235.

Phosphatidylethanolamine (PE) biosynthesis, PA => PS => PE (module M00093, complete in this genome)
1. Phosphatidate <=> CDP-diacylglycerol. CTP + Phosphatidate <=> Diphosphate + CDP-diacylglycerol (R01799, EC 2.7.7.41). Catalysed by phosphatidate cytidylyltransferase: OUQ99_26140.
2. CDP-diacylglycerol <=> Phosphatidylserine. CDP-diacylglycerol + L-Serine <=> CMP + Phosphatidylserine (R01800, EC 2.7.8.8). Catalysed by CDP-diacylglycerol---serine O-phosphatidyltransferase: OUQ99_10215.
3. Phosphatidylserine <=> Phosphatidylethanolamine. Phosphatidylserine <=> Phosphatidylethanolamine + CO2 (R02055, EC 4.1.1.65). Catalysed by phosphatidylserine decarboxylase: OUQ99_10220.

GDP-Man biosynthesis, Fru-6P => GDP-Man (module M01000, complete in this genome)
1. D-Fructose 6-phosphate <=> D-Mannose 6-phosphate. D-Mannose 6-phosphate <=> D-Fructose 6-phosphate (R00772, EC 5.3.1.8). Catalysed by mannose-6-phosphate isomerase: manA (OUQ99_07665).
2. D-Mannose 6-phosphate <=> D-Mannose 1-phosphate (R01818, EC 5.4.2.8). Catalysed by phosphomannomutase: OUQ99_05280, OUQ99_08040; mannose-1-phosphate guanylyltransferase / phosphomannomutase: OUQ99_20210.
3. D-Mannose 1-phosphate <=> GDP-mannose. GTP + D-Mannose 1-phosphate <=> Diphosphate + GDP-mannose (R00885, EC 2.7.7.13). Catalysed by mannose-1-phosphate guanylyltransferase / phosphomannomutase: OUQ99_20210.

beta-Oxidation (module M00087, partly present)
1. Palmitoyl-CoA <=> trans-Hexadec-2-enoyl-CoA. Palmitoyl-CoA + FAD <=> trans-Hexadec-2-enoyl-CoA + FADH2 (R01279, EC 1.3.3.6, 1.3.8.7, 1.3.8.8). Catalysed by acyl-CoA oxidase: OUQ99_02800, OUQ99_08185; acyl-CoA dehydrogenase: OUQ99_07675, OUQ99_09705; long-chain-acyl-CoA dehydrogenase: OUQ99_03420.
2. trans-Hexadec-2-enoyl-CoA <=> (S)-3-Hydroxyhexadecanoyl-CoA. (S)-3-Hydroxyhexadecanoyl-CoA <=> trans-Hexadec-2-enoyl-CoA + H2O (R04738, EC 4.2.1.17). Catalysed by enoyl-CoA hydratase: OUQ99_26085.
3. (S)-3-Hydroxyhexadecanoyl-CoA <=> 3-Oxopalmitoyl-CoA. Reaction R04737. No gene is listed for this step.
4. 3-Oxopalmitoyl-CoA <=> Tetradecanoyl-CoA + Acetyl-CoA. Tetradecanoyl-CoA + Acetyl-CoA <=> CoA + 3-Oxopalmitoyl-CoA (R03991, EC 2.3.1.16). Catalysed by acetyl-CoA acyltransferase: OUQ99_03430, OUQ99_10175.
5. Tetradecanoyl-CoA <=> trans-Tetradec-2-enoyl-CoA. Tetradecanoyl-CoA + FAD <=> trans-Tetradec-2-enoyl-CoA + FADH2 (R03990, EC 1.3.3.6, 1.3.8.7, 1.3.8.8). Catalysed by acyl-CoA oxidase: OUQ99_02800, OUQ99_08185; acyl-CoA dehydrogenase: OUQ99_07675, OUQ99_09705; long-chain-acyl-CoA dehydrogenase: OUQ99_03420.
6. trans-Tetradec-2-enoyl-CoA <=> (S)-3-Hydroxytetradecanoyl-CoA. (S)-3-Hydroxytetradecanoyl-CoA <=> trans-Tetradec-2-enoyl-CoA + H2O (R04740, EC 4.2.1.17). Catalysed by enoyl-CoA hydratase: OUQ99_26085.
7. (S)-3-Hydroxytetradecanoyl-CoA <=> 3-Oxotetradecanoyl-CoA. Reaction R04739. No gene is listed for this step.
8. 3-Oxotetradecanoyl-CoA <=> Lauroyl-CoA + Acetyl-CoA. Lauroyl-CoA + Acetyl-CoA <=> CoA + 3-Oxotetradecanoyl-CoA (R03858, EC 2.3.1.16). Catalysed by acetyl-CoA acyltransferase: OUQ99_03430, OUQ99_10175.
9. Lauroyl-CoA <=> 2-trans-Dodecenoyl-CoA. Lauroyl-CoA + FAD <=> 2-trans-Dodecenoyl-CoA + FADH2 (R03857, EC 1.3.3.6, 1.3.8.7, 1.3.8.8). Catalysed by acyl-CoA oxidase: OUQ99_02800, OUQ99_08185; acyl-CoA dehydrogenase: OUQ99_07675, OUQ99_09705; long-chain-acyl-CoA dehydrogenase: OUQ99_03420.
10. 2-trans-Dodecenoyl-CoA <=> (S)-3-Hydroxydodecanoyl-CoA. (S)-3-Hydroxydodecanoyl-CoA <=> 2-trans-Dodecenoyl-CoA + H2O (R04170, EC 4.2.1.17). Catalysed by enoyl-CoA hydratase: OUQ99_26085.
11. (S)-3-Hydroxydodecanoyl-CoA <=> 3-Oxododecanoyl-CoA. Reaction R04741. No gene is listed for this step.
12. 3-Oxododecanoyl-CoA <=> Decanoyl-CoA + Acetyl-CoA. Decanoyl-CoA + Acetyl-CoA <=> CoA + 3-Oxododecanoyl-CoA (R04742, EC 2.3.1.16). Catalysed by acetyl-CoA acyltransferase: OUQ99_03430, OUQ99_10175.
13. Decanoyl-CoA <=> trans-Dec-2-enoyl-CoA. Decanoyl-CoA + FAD <=> trans-Dec-2-enoyl-CoA + FADH2 (R04754, EC 1.3.3.6, 1.3.8.7, 1.3.8.8). Catalysed by acyl-CoA oxidase: OUQ99_02800, OUQ99_08185; acyl-CoA dehydrogenase: OUQ99_07675, OUQ99_09705; long-chain-acyl-CoA dehydrogenase: OUQ99_03420.
14. trans-Dec-2-enoyl-CoA <=> (S)-Hydroxydecanoyl-CoA. (S)-Hydroxydecanoyl-CoA <=> trans-Dec-2-enoyl-CoA + H2O (R04744, EC 4.2.1.17). Catalysed by enoyl-CoA hydratase: OUQ99_26085.
15. (S)-Hydroxydecanoyl-CoA <=> 3-Oxodecanoyl-CoA. Reaction R04743. No gene is listed for this step.
16. 3-Oxodecanoyl-CoA <=> Octanoyl-CoA + Acetyl-CoA. Octanoyl-CoA + Acetyl-CoA <=> CoA + 3-Oxodecanoyl-CoA (R03778, EC 2.3.1.16). Catalysed by acetyl-CoA acyltransferase: OUQ99_03430, OUQ99_10175.
17. Octanoyl-CoA <=> trans-Oct-2-enoyl-CoA. Octanoyl-CoA + FAD <=> trans-Oct-2-enoyl-CoA + FADH2 (R03777, EC 1.3.3.6, 1.3.8.7, 1.3.8.8). Catalysed by acyl-CoA oxidase: OUQ99_02800, OUQ99_08185; acyl-CoA dehydrogenase: OUQ99_07675, OUQ99_09705; long-chain-acyl-CoA dehydrogenase: OUQ99_03420.
18. trans-Oct-2-enoyl-CoA <=> (S)-3-Hydroxyoctanoyl-CoA. (S)-3-Hydroxyoctanoyl-CoA <=> trans-Oct-2-enoyl-CoA + H2O (R04746, EC 4.2.1.17). Catalysed by enoyl-CoA hydratase: OUQ99_26085.
19. (S)-3-Hydroxyoctanoyl-CoA <=> 3-Oxooctanoyl-CoA. Reaction R04745. No gene is listed for this step.
20. 3-Oxooctanoyl-CoA <=> Hexanoyl-CoA + Acetyl-CoA. Hexanoyl-CoA + Acetyl-CoA <=> CoA + 3-Oxooctanoyl-CoA (R04747, EC 2.3.1.16). Catalysed by acetyl-CoA acyltransferase: OUQ99_03430, OUQ99_10175.
21. Hexanoyl-CoA <=> trans-Hex-2-enoyl-CoA. Hexanoyl-CoA + FAD <=> trans-Hex-2-enoyl-CoA + FADH2 (R04751, EC 1.3.3.6, 1.3.8.7, 1.3.8.8). Catalysed by acyl-CoA oxidase: OUQ99_02800, OUQ99_08185; acyl-CoA dehydrogenase: OUQ99_07675, OUQ99_09705; long-chain-acyl-CoA dehydrogenase: OUQ99_03420.
22. trans-Hex-2-enoyl-CoA <=> (S)-Hydroxyhexanoyl-CoA. (S)-Hydroxyhexanoyl-CoA <=> trans-Hex-2-enoyl-CoA + H2O (R04749, EC 4.2.1.17). Catalysed by enoyl-CoA hydratase: OUQ99_26085.
23. (S)-Hydroxyhexanoyl-CoA <=> 3-Oxohexanoyl-CoA. Reaction R04748. No gene is listed for this step.
24. 3-Oxohexanoyl-CoA <=> Butanoyl-CoA + Acetyl-CoA. Acetyl-CoA + Butanoyl-CoA <=> CoA + 3-Oxohexanoyl-CoA (R01177, EC 2.3.1.16, 2.3.1.9). Catalysed by acetyl-CoA C-acetyltransferase: OUQ99_03430, OUQ99_25495, OUQ99_26910; acetyl-CoA acyltransferase: OUQ99_03430, OUQ99_10175.
25. Butanoyl-CoA <=> Crotonoyl-CoA. Butanoyl-CoA + FAD <=> FADH2 + Crotonoyl-CoA (R01175, EC 1.3.3.6, 1.3.8.7). Catalysed by acyl-CoA oxidase: OUQ99_02800, OUQ99_08185; acyl-CoA dehydrogenase: OUQ99_07675, OUQ99_09705.
26. Crotonoyl-CoA <=> (S)-3-Hydroxybutanoyl-CoA. (S)-3-Hydroxybutanoyl-CoA <=> Crotonoyl-CoA + H2O (R03026, EC 4.2.1.17). Catalysed by enoyl-CoA hydratase: OUQ99_26085.
27. (S)-3-Hydroxybutanoyl-CoA <=> Acetoacetyl-CoA. Reaction R01975. No gene is listed for this step.
28. Acetoacetyl-CoA <=> Acetyl-CoA. 2 Acetyl-CoA <=> CoA + Acetoacetyl-CoA (R00238, EC 2.3.1.16, 2.3.1.9). Catalysed by acetyl-CoA C-acetyltransferase: OUQ99_03430, OUQ99_25495, OUQ99_26910; acetyl-CoA acyltransferase: OUQ99_03430, OUQ99_10175.

Reductive citrate cycle (Arnon-Buchanan cycle) (module M00173, partly present)
1. Acetyl-CoA <=> Pyruvate. Reaction R01196 (OUQ99_27910, OUQ99_27915), as in the alternative to steps 1-3 of module M00307.
2. Pyruvate <=> Phosphoenolpyruvate. ATP + Pyruvate + Orthophosphate <=> AMP + Phosphoenolpyruvate + Diphosphate (R00206, EC 2.7.9.1). Catalysed by pyruvate, orthophosphate dikinase: OUQ99_16665, ppdK (OUQ99_23465).
3. Phosphoenolpyruvate <=> Oxaloacetate. Orthophosphate + Oxaloacetate <=> H2O + Phosphoenolpyruvate + CO2 (R00345, EC 4.1.1.31). Catalysed by phosphoenolpyruvate carboxylase: OUQ99_04475.
Alternative to steps 2-3: Pyruvate <=> Oxaloacetate. ATP + Pyruvate + HCO3- <=> ADP + Orthophosphate + Oxaloacetate (R00344, EC 6.4.1.1). Catalysed by pyruvate carboxylase: OUQ99_07760.
4. Oxaloacetate <=> (S)-Malate. Reaction R00342 (OUQ99_23325), as in step 10 of module M00009.
5. (S)-Malate <=> Fumarate. Reaction R01082 (OUQ99_26780), as in step 9 of module M00009.
6. Fumarate <=> Succinate. Reaction R02164 (OUQ99_04505, OUQ99_04525, OUQ99_04500, OUQ99_04530, OUQ99_04520), as in step 8 of module M00009.
7. Succinate <=> Succinyl-CoA. Reaction R00405 (sucD, sucC), as in step 7 of module M00009.
8. Succinyl-CoA <=> 2-Oxoglutarate. Reaction R01197 (OUQ99_27910, OUQ99_27915), as in the alternative to steps 4-5 of module M00009.
9. 2-Oxoglutarate <=> Isocitrate. Reaction R00267 (OUQ99_04380), as in step 3 of module M00009.
10. Isocitrate <=> cis-Aconitate. Reaction R01900 (acnA), as in step 2 of module M00009.
11. cis-Aconitate <=> Citrate. Reaction R01325 (acnA), as in step 2 of module M00009.
12. Citrate <=> (3S)-Citryl-CoA. Reaction R01322. No gene is listed for this step.
13. (3S)-Citryl-CoA <=> Oxaloacetate + Acetyl-CoA. Reaction R00354. No gene is listed for this step.

Cobalamin biosynthesis, aerobic, uroporphyrinogen III => precorrin 2 => cobyrinate a,c-diamide (module M00925, partly present)
1. Uroporphyrinogen III <=> Precorrin 2. Reaction R03194 (cobA, OUQ99_02335), as in step 6 of module M00846.
2. Precorrin 2 <=> Precorrin 3A. S-Adenosyl-L-methionine + Precorrin 2 <=> S-Adenosyl-L-homocysteine + Precorrin 3A + H+ (R03948, EC 2.1.1.130). Catalysed by precorrin-2 C20-methyltransferase / precorrin-3B C17-methyltransferase: OUQ99_28015.
3. Precorrin 3A <=> Precorrin 3B. Precorrin 3A + Oxygen + NADH + H+ <=> Precorrin 3B + NAD+ + H2O (R05217, EC 1.14.13.83). Catalysed by precorrin-3B synthase: OUQ99_28005.
4. Precorrin 3B <=> Precorrin 4. S-Adenosyl-L-methionine + Precorrin 3B <=> S-Adenosyl-L-homocysteine + Precorrin 4 (R05180, EC 2.1.1.131). Catalysed by precorrin-2 C20-methyltransferase / precorrin-3B C17-methyltransferase: OUQ99_28015.
5. Precorrin 4 <=> Precorrin 5. S-Adenosyl-L-methionine + Precorrin 4 <=> S-Adenosyl-L-homocysteine + Precorrin 5 (R05181, EC 2.1.1.133). Catalysed by precorrin-4/cobalt-precorrin-4 C11-methyltransferase: OUQ99_28020.
6. Precorrin 5 <=> Precorrin 6X. Precorrin 6X + Acetate + S-Adenosyl-L-homocysteine <=> Precorrin 5 + S-Adenosyl-L-methionine + H2O (R05219, EC 2.1.1.152). Catalysed by precorrin-6A synthase: cobF (OUQ99_28080).
7. Precorrin 6X <=> Precorrin 6Y. Precorrin 6Y + NADP+ <=> Precorrin 6X + NADPH + H+ (R05150, EC 1.3.1.54). Catalysed by precorrin-6A/cobalt-precorrin-6A reductase: OUQ99_28070.
8. Precorrin 6Y <=> Precorrin 8X. 2 S-Adenosyl-L-methionine + Precorrin 6Y <=> 2 S-Adenosyl-L-homocysteine + Precorrin 8X + CO2 (R05149, EC 2.1.1.132). Catalysed by precorrin-6B C5,15-methyltransferase / cobalt-precorrin-6B C5,C15-methyltransferase: cbiE (OUQ99_28025).
9. Precorrin 8X <=> Hydrogenobyrinate (R05177, EC 5.4.99.61). Catalysed by precorrin-8X/cobalt-precorrin-8 methylmutase: OUQ99_28010.
10. Hydrogenobyrinate <=> Hydrogenobyrinate a,c diamide. Hydrogenobyrinate + 2 L-Glutamine + 2 ATP + 2 H2O <=> Hydrogenobyrinate a,c diamide + 2 Orthophosphate + 2 L-Glutamate + 2 ADP (R05224, EC 6.3.5.9). Catalysed by cobyrinic acid a,c-diamide synthase: OUQ99_28040.
11. Hydrogenobyrinate a,c diamide <=> Cob(II)yrinate a,c diamide. Hydrogenobyrinate a,c diamide + Cobalt ion + ATP + H2O <=> Cob(II)yrinate a,c diamide + Orthophosphate + ADP + H+ (R05227, EC 6.6.1.2). Catalysed by cobaltochelatase CobN: cobN (OUQ99_28085).

Tetrahydrofolate biosynthesis, GTP => THF (module M00126, partly present)
1. GTP <=> Formamidopyrimidine nucleoside triphosphate. GTP + H2O <=> Formamidopyrimidine nucleoside triphosphate (R00428, EC 3.5.4.16). Catalysed by GTP cyclohydrolase IA: folE (OUQ99_11820), OUQ99_19270, folE (OUQ99_28600).
2. Formamidopyrimidine nucleoside triphosphate <=> 2,5-Diaminopyrimidine nucleoside triphosphate. Formamidopyrimidine nucleoside triphosphate + H2O <=> 2,5-Diaminopyrimidine nucleoside triphosphate + Formate (R05046, EC 3.5.4.16). Catalysed by GTP cyclohydrolase IA: folE, OUQ99_19270.
3. 2,5-Diaminopyrimidine nucleoside triphosphate <=> 2,5-Diamino-6-(5'-triphosphoryl-3',4'-trihydroxy-2'-oxopentyl)-amino-4-oxopyrimidine (R05048, EC 3.5.4.16). Catalysed by GTP cyclohydrolase IA: folE, OUQ99_19270.
4. 2,5-Diamino-6-(5'-triphosphoryl-3',4'-trihydroxy-2'-oxopentyl)-amino-4-oxopyrimidine <=> 7,8-Dihydroneopterin 3'-triphosphate. 7,8-Dihydroneopterin 3'-triphosphate + H2O <=> 2,5-Diamino-6-(5'-triphosphoryl-3',4'-trihydroxy-2'-oxopentyl)-amino-4-oxopyrimidine (R04639, EC 3.5.4.16). Catalysed by GTP cyclohydrolase IA: folE, OUQ99_19270.
5. 7,8-Dihydroneopterin 3'-triphosphate <=> Dihydroneopterin phosphate. Reaction R04638. No gene is listed for this step.
6. Dihydroneopterin phosphate <=> 7,8-Dihydroneopterin. Reaction R04621. No gene is listed for this step.
Alternative to steps 5-6: 7,8-Dihydroneopterin 3'-triphosphate <=> 7,8-Dihydroneopterin. 7,8-Dihydroneopterin 3'-triphosphate + 3 H2O <=> 7,8-Dihydroneopterin + 3 Orthophosphate (R04620, EC 3.1.3.1). Catalysed by alkaline phosphatase D: family.
7. 7,8-Dihydroneopterin <=> 6-(Hydroxymethyl)-7,8-dihydropterin. 7,8-Dihydroneopterin <=> Glycolaldehyde + 6-(Hydroxymethyl)-7,8-dihydropterin (R03504, EC 4.1.2.25). Catalysed by 7,8-dihydroneopterin aldolase/epimerase/oxygenase: folB (OUQ99_28585).
8. 6-(Hydroxymethyl)-7,8-dihydropterin <=> 6-Hydroxymethyl-7,8-dihydropterin diphosphate. ATP + 6-(Hydroxymethyl)-7,8-dihydropterin <=> AMP + 6-Hydroxymethyl-7,8-dihydropterin diphosphate (R03503, EC 2.7.6.3). Catalysed by 2-amino-4-hydroxy-6-hydroxymethyldihydropteridine diphosphokinase: folK (OUQ99_28580).
9. From the product of step 7: 6-(Hydroxymethyl)-7,8-dihydropterin <=> Dihydropteroate. 6-(Hydroxymethyl)-7,8-dihydropterin + 4-Aminobenzoate <=> Dihydropteroate + H2O (R03066, EC 2.5.1.15). Catalysed by dihydropteroate synthase: folP (OUQ99_21845), folP (OUQ99_28595).
10. From the product of step 8: 6-Hydroxymethyl-7,8-dihydropterin diphosphate <=> Dihydropteroate. 6-Hydroxymethyl-7,8-dihydropterin diphosphate + 4-Aminobenzoate <=> Diphosphate + Dihydropteroate (R03067, EC 2.5.1.15). Catalysed by dihydropteroate synthase: folP.
11. Dihydropteroate <=> Dihydrofolate. ATP + Dihydropteroate + L-Glutamate <=> ADP + Orthophosphate + Dihydrofolate (R02237, EC 6.3.2.12, 6.3.2.17). Catalysed by dihydrofolate synthase / folylpolyglutamate synthase: OUQ99_06885, OUQ99_06890.
12. Dihydrofolate <=> Tetrahydrofolate. Reaction R00936 or R00939. No gene is listed for this step.

Phenylacetate degradation, phenylaxetate => acetyl-CoA/succinyl-CoA (module M00878, partly present)
1. Phenylacetic acid <=> Phenylacetyl-CoA. ATP + Phenylacetic acid + CoA <=> AMP + Diphosphate + Phenylacetyl-CoA (R02539, EC 6.2.1.30). Catalysed by phenylacetate-CoA ligase: paaF (OUQ99_16460).
2. Phenylacetyl-CoA <=> 2-(1,2-Epoxy-1,2-dihydrophenyl)acetyl-CoA. Phenylacetyl-CoA + Oxygen + NADPH + H+ <=> 2-(1,2-Epoxy-1,2-dihydrophenyl)acetyl-CoA + H2O + NADP+ (R09838, EC 1.14.13.149). Catalysed by ring-1,2-phenylacetyl-CoA epoxidase subunit PaaA: paaA (OUQ99_16435); ring-1,2-phenylacetyl-CoA epoxidase subunit PaaB: paaB (OUQ99_16430); ring-1,2-phenylacetyl-CoA epoxidase subunit PaaC: paaC (OUQ99_16425); ring-1,2-phenylacetyl-CoA epoxidase subunit PaaD: paaJ (OUQ99_16420); ring-1,2-phenylacetyl-CoA epoxidase subunit PaaE: paaK (OUQ99_16415).
3. 2-(1,2-Epoxy-1,2-dihydrophenyl)acetyl-CoA <=> 2-Oxepin-2(3H)-ylideneacetyl-CoA (R09837, EC 5.3.3.18). Catalysed by 2-(1,2-epoxy-1,2-dihydrophenyl)acetyl-CoA isomerase: OUQ99_16440.
4. 2-Oxepin-2(3H)-ylideneacetyl-CoA <=> 3-Oxo-5,6-dehydrosuberyl-CoA semialdehyde. 2-Oxepin-2(3H)-ylideneacetyl-CoA + H2O <=> 3-Oxo-5,6-dehydrosuberyl-CoA semialdehyde (R09836, EC 3.3.2.12). Catalysed by oxepin-CoA hydrolase / 3-oxo-5,6-dehydrosuberyl-CoA semialdehyde dehydrogenase: paaZ (OUQ99_00215).
